Pyruvate metabolism in an organism or community that the file does not name
Subsystem of SRR9274600.asm1 (Gibbons-Lab/2021_microbiome_course_data), a genome-scale metabolic model of an organism or community that the file does not name. It holds 17 reactions and 21 genes.
The model file names no subsystems; reactions are grouped by the subsystem or pathway that their identifiers have in BiGG, VMH, KEGG or MetaCyc, so a group may be only a fragment of its pathway.

1. AADb
   Acetate + ATP ⇌ Acetyl-adenylate + Diphosphate  (cytosol)
   Genes: k141_62_59

2. AADa
   Acetyl-adenylate + CoA ⇌ Acetyl-CoA + AMP  (cytosol)
   Genes: k141_62_59

3. Acetaldehyde dehydrogenase (acetylating) (ACALD), EC 1.2.1.10
   Acetaldehyde + CoA + NAD+ ⇌ Acetyl-CoA + H+ + NADH  (cytosol)
   Genes: k141_202_184 or k141_62_46

4. Phosphotransacetylase (PTAr), EC 2.3.1.8
   Acetyl-CoA + Phosphate ⇌ Acetyl phosphate + CoA  (cytosol)
   Genes: k141_75_88 or k141_94_173

5. Acetate kinase (ACKr), EC 2.7.2.1, 2.7.2.15
   Acetate + ATP ⇌ Acetyl phosphate + ADP  (cytosol)
   Genes: k141_156_14 or k141_94_174

6. Succinyl-CoA:acetate CoA transferase (SUCOAACTr), EC 2.8.3.18
   Acetate + Succinyl-CoA ⇌ Acetyl-CoA + Succinate  (cytosol)
   Genes: k141_59_33

7. 2-alpha-Hydroxyethylthiamine diphosphate lipoamide (ACLS_d)
   Hydroxy ethyl Thiamin diphosphate + Lipoamide ⇌ S-Acetyldihydrolipoamide + Thiamine diphosphate  (cytosol)
   Genes: k141_125_130

8. Acetyl-CoA synthetase (ACS), EC 6.2.1.1
   Acetate + ATP + CoA → Acetyl-CoA + AMP + Diphosphate  (cytosol)
   Genes: k141_62_59

9. Aldose reductase (acetol) (ALR3)
   Acetol cytosol + H+ + NADPH → (S)-Propane-1,2-diol + NADP+  (cytosol)

10. D-lactate dehydrogenase (LDH_D), EC 1.1.1.28
   D-Lactate + NAD+ ⇌ H+ + NADH + Pyruvate  (cytosol)
   Genes: k141_48_14

11. Pyruvate formate lyase (PFL), EC 2.3.1.54
   CoA + Pyruvate → Acetyl-CoA + Formate  (cytosol)
   Genes: k141_171_15 or k141_210_10 or (k141_210_10 and k141_210_11)

12. Pyruvate flavodoxin oxidoreductase (PFOR), EC 1.2.7.-, 1.2.7.1
   CoA + Flavodoxin (oxidized) - obsolete + H+ + Pyruvate → Acetyl-CoA + CO2 + Flavodoxin (reduced) - obsolete  (cytosol)
   Genes: k141_184_5 or (k141_184_5 and k141_189_52)

13. Sodium transport out via ABC system (NAabcO), EC 3.6.3.15, 3.6.3.7
   ATP [cytosol] + H2O [cytosol] + Sodium [cytosol] → ADP [cytosol] + H+ [cytosol] + Sodium [extracellular space] + Phosphate [cytosol]
   Genes: k141_188_30 or (k141_189_113 and k141_189_114)

14. Oxaloacetate decarboxylase (OAADC), EC 1.1.1.38, 1.1.1.40, 4.1.1.3
   H+ + Oxaloacetate → CO2 + Pyruvate  (cytosol)
   Genes: k141_75_88 or k141_76_39

15. Oxaloacetate decarboxylase sodium pump (OAADCS)
   H+ [cytosol] + 2 Sodium [cytosol] + Oxaloacetate [cytosol] → CO2 [cytosol] + 2 Sodium [periplasm] + Pyruvate [cytosol]
   Genes: k141_76_39

16. Alcohol dehydrogenase  reverse rxn  acetaldehyde   ethanol (ALCD2ir), EC 1.1.1.1, 1.1.1.71
   Acetaldehyde + H+ + NADH ⇌ Ethanol + NAD+  (cytosol)
   Genes: k141_180_60 or k141_62_46 or k141_94_112

17. Alcohol dehydrogenase (ethanol) (ALCD2x), EC 1.1.1.1, 1.1.1.71
   Ethanol + NAD+ ⇌ Acetaldehyde + H+ + NADH  (cytosol)
   Genes: k141_180_60 or k141_202_184 or k141_62_46 or k141_94_112